AGORA2 Staphylococcus aureus M0252: Histidine metabolism
Organism: Staphylococcus aureus M0252
17 reactions and 16 genes.

reaction | equation | compartment | EC | gene rule | PMID
ATP phosphoribosyltransferase | ATP + 5-Phospho-alpha-D-ribose 1-diphosphate => Diphosphate + 1-(5-Phosphoribosyl)-ATP | cytosol | 2.4.2.17 | 1157019.3.924_2.peg | -
phosphoribosyl-ATP pyrophosphatase | Water + 1-(5-Phosphoribosyl)-ATP => proton + Diphosphate + 1-(5-Phosphoribosyl)-AMP | cytosol | 3.6.1.31 | 1157019.3.916_5_4.peg | -
phosphoribosyl-AMP cyclohydrolase | Water + 1-(5-Phosphoribosyl)-AMP => 1-(5-Phosphoribosyl)-5-[(5-phosphoribosylamino)methylideneamino]imidazole-4-carboxamide | cytosol | 3.5.4.19 | 1157019.3.916_5_4.peg | -
1-(5-phosphoribosyl)-5-[(5-phosphoribosylamino)methylideneamino)imidazole-4-carboxamide isomerase | 1-(5-Phosphoribosyl)-5-[(5-phosphoribosylamino)methylideneamino]imidazole-4-carboxamide <=> 5-[(5-phospho-1-deoxyribulos-1-ylamino)methylideneamino]-1-(5-phosphoribosyl)imidazole-4-carboxamide | cytosol | 5.3.1.16 | 1157019.3.918_6.peg | -
Imidazole-glycerol-3-phosphate synthase | L-glutamine + 5-[(5-phospho-1-deoxyribulos-1-ylamino)methylideneamino]-1-(5-phosphoribosyl)imidazole-4-carboxamide => 5-Amino-1-(5-Phospho-D-ribosyl)imidazole-4-carboxamide + D-erythro-1-(Imidazol-4-yl)glycerol 3-phosphate + L-glutamate + proton | cytosol | 2.4.2.- | 1157019.3.919_7.peg | -
imidazoleglycerol-phosphate dehydratase | D-erythro-1-(Imidazol-4-yl)glycerol 3-phosphate => Water + 3-(Imidazol-4-yl)-2-oxopropyl phosphate | cytosol | 4.2.1.19 | 1157019.3.920_8.peg | -
Histidinol-phosphate aminotransferase (EC 2.6.1.9) | 2-Oxoglutarate + L-Histidinol phosphate <=> L-glutamate + 3-(Imidazol-4-yl)-2-oxopropyl phosphate | cytosol | 2.6.1.9 | SY9_RS12315 and SY9_RS08665 | -
histidinol-phosphatase | Water + L-Histidinol phosphate => L-Histidinol + hydrogenphosphate | cytosol | 3.1.3.15 | - | -
histidinol dehydrogenase | Water + L-Histidinol + 2 Nicotinamide adenine dinucleotide => 3 proton + L-histidine + 2 Nicotinamide adenine dinucleotide - reduced | cytosol | 1.1.1.23 | 1157019.3.922_15.peg | -
Histidase | L-histidine => Ammonium + Urocanate | cytosol | 4.3.1.3 | SY9_RS08880 | -
Urocanase | Water + Urocanate => 4-Imidazolone-5-propanoate | cytosol | 4.2.1.49 | SY9_RS06965 | -
Imidazolonepropionase | 4-Imidazolone-5-propanoate + Water => N-Formimidoyl-L-glutamate + proton | cytosol | 3.5.2.7 | SY9_RS06960 | -
formimidoylglutamase | N-Formimidoyl-L-glutamate + Water + proton => Formamide + L-glutamate | cytosol | 3.5.3.8 | SY9_RS06980 | -
L-histidinol:NAD+ oxidoreductase | L-Histidinol + Nicotinamide adenine dinucleotide <=> proton + L-Histidinal + Nicotinamide adenine dinucleotide - reduced | cytosol | - | SY9_RS08670 | -
L-histidinal:NAD+ oxidoreductase | Water + L-Histidinal + Nicotinamide adenine dinucleotide => 2 proton + L-histidine + Nicotinamide adenine dinucleotide - reduced | cytosol | - | SY9_RS08670 | -
Imidazole Acetaldeyde Dehydrogenase | Water + imidazole-4-acetaldehyde + Nicotinamide adenine dinucleotide => 2 proton + imidazol-4-ylacetate + Nicotinamide adenine dinucleotide - reduced | cytosol | 1.2.1.3 | SY9_RS05340 or SY9_RS05940 | -
iad[c] amidohydrolase | Water + Indole-3-acetamide => indole-3-acetate + Ammonium | cytosol | 3.5.1.4 | SY9_RS05480 | -

Genes: 1157019.3.924_2.peg, SY9_RS06980, SY9_RS08880, 1157019.3.922_15.peg, SY9_RS08670, SY9_RS12315, SY9_RS08665, 1157019.3.919_7.peg, 1157019.3.920_8.peg, SY9_RS05340, SY9_RS05940, SY9_RS05480, SY9_RS06960, 1157019.3.916_5_4.peg, 1157019.3.918_6.peg, SY9_RS06965